AGORA2 Escherichia coli P0298942 14: Pyruvate metabolism
Organism: Escherichia coli P0298942 14
24 reactions and 35 genes.

reaction | equation | compartment | EC | gene rule | PMID
ACALD: acetaldehyde dehydrogenase (acetylating) | Acetaldehyde + CoA + NAD+ ⇌ Acetyl-CoA + H+ + NADH | cytosol | 1.2.1.10 | ECP029894214_RS09970 or ECP029894214_RS15900 | -
ACCOACL: Acetyl-CoA:carbon-dioxide ligase (ADP-forming) | Acetyl-CoA + Carboxybiotin-carboxyl-carrier protein → Holocarboxylase (biotin covalent bound to Lys residue of apoC) + Malonyl-CoA | cytosol | 6.4.1.2 | ECP029894214_RS0125545 and ECP029894214_RS21230 | -
POR4: Pyruvate-flavodoxin oxidoreductase (EC 1.2.7.-) | Acetyl-CoA + CO2 + Reduced ferredoxin ⇌ CoA + Oxidized ferredoxin + H+ + Pyruvate | cytosol | 1.2.7.1 | ECP029894214_RS15220 | -
LDH_D: D-Lactate Dehydrogenase | D-lactate + NAD+ ⇌ H+ + NADH + Pyruvate | cytosol | 1.1.1.28 | ECP029894214_RS15210 or ECP029894214_RS11415 | -
PFL: pyruvate formate lyase | CoA + Pyruvate → Acetyl-CoA + Formate | cytosol | 2.3.1.54 | (ECP029894214_RS17810 or ECP029894214_RS02465 or ECP029894214_RS17405 or ECP029894214_RS06270) or (ECP029894214_RS02460 or ECP029894214_RS17410 or ECP029894214_RS17805) | -
PTAr: phosphotransacetylase | Acetyl-CoA + phosphate ⇌ Acetyl phosphate + CoA | cytosol | 2.3.1.8 | ECP029894214_RS10605 | -
ACKr: acetate kinase | Acetate + ATP ⇌ Acetyl phosphate + ADP | cytosol | 2.7.2.1 | ECP029894214_RS06265 or ECP029894214_RS10610 | -
ACYP_2: acylphosphatase (2) | Acetyl phosphate + H2O → Acetate + H+ + phosphate | cytosol | 3.6.1.7 | ECP029894214_RS17080 | -
FHL: Formate-hydrogen lyase | Formate + H+ → CO2 + Hydrogen | cytosol | 1.2.1.2, 1.12.1.2 | - | -
POX: pyruvate oxidase | H2O + Pyruvate + Ubiquinone-8 → Acetate + CO2 + Ubiquinol-8 | cytosol | 1.2.2.2 | ECP029894214_RS17570 | -
AKGS: 2-Oxogluterate synthase | CO2 + NADH + Succinyl-CoA → 2-Oxoglutarate + CoA + NAD+ | cytosol | 1.2.4.2, 1.8.1.4, 2.3.1.61 | ECP029894214_RS18480 or ECP029894214_RS18475 | -
ALCD19: alcohol dehydrogenase (glycerol) | D-Glyceraldehyde + H+ + NADH ⇌ Glycerol + NAD+ | cytosol | 1.1.1.1 | ECP029894214_RS14815 or ECP029894214_RS04225 or ECP029894214_RS20575 or ECP029894214_RS15900 | -
LCADi: Lactaldehyde Dehydrogenase | H2O + (S)-lactaldehyde + NAD+ → 2 H+ + L-lactate + NADH | cytosol | 1.2.1.22 | ECP029894214_RS04230 or ECP029894214_RS15055 | -
L_LACD: L-Lactate dehydrogenase, irreversible | 2 Ferricytochrome c + L-lactate → 2 Ferrocytochrome C + 2 H+ + Pyruvate | cytosol | - | ECP029894214_RS04135 | -
L_LACD2: L-Lactate dehydrogenase (ubiquinone) | L-lactate + Ubiquinone-8 → Pyruvate + Ubiquinol-8 | cytosol | 1.1.2.3 | ECP029894214_RS04135 | -
L_LACD3: L-Lactate dehydrogenase (menaquinone) | L-lactate + Menaquinone 8 → Menaquinol 8 + Pyruvate | cytosol | 1.1.2.3 | ECP029894214_RS04135 | -
ME2: Malic Enzyme (NADP) | L-malate + NADP+ → CO2 + NADPH + Pyruvate | cytosol | 1.1.1.40 | ECP029894214_RS09930 | -
PPCr: phosphoenolpyruvate carboxylase, reversible | H+ + Oxaloacetate + phosphate ⇌ CO2 + H2O + Phosphoenolpyruvate | cytosol | 4.1.1.31 | ECP029894214_RS02440 | -
DHAPT: Dihydroxyacetone phosphotransferase | glycerone + Phosphoenolpyruvate → Dihydroxyacetone phosphate + Pyruvate | cytosol | 2.7.1.121 | ECP029894214_RS16115 or ECP029894214_RS16115 or ECP029894214_RS16115 or ECP029894214_RS16110 or ECP029894214_RS16115 or ECP029894214_RS16105 | -
MGSA: Methylglyoxal Synthase | Dihydroxyacetone phosphate → methylglyoxal + phosphate | cytosol | 4.2.3.3 | ECP029894214_RS17110 | -
LGTHL: Lactoylglutathione Lyase | Reduced glutathione + methylglyoxal → (R)-S-lactoylglutathionate(1-) | cytosol | 4.4.1.5 | ECP029894214_RS13915 | -
GLYOX: Hydroxyacylglutathione Hydrolase | H2O + (R)-S-lactoylglutathionate(1-) → Reduced glutathione + H+ + D-lactate | cytosol | 3.1.2.6 | ECP029894214_RS21100 | -
D_LACD: D-Lactate dehydrogenase irreversible | 2 Ferricytochrome c + D-lactate → 2 Ferrocytochrome C + 2 H+ + Pyruvate | cytosol | 1.1.2.4, 1.1.2.5 | ECP029894214_RS15210 or ECP029894214_RS11415 | -
LDH_D2: D-lactate dehydrogenase | D-lactate + Ubiquinone-8 → Pyruvate + Ubiquinol-8 | cytosol | 1.1.2.4 | ECP029894214_RS15210 or ECP029894214_RS11415 | -